A KEGG organism pathway
Organism: Sinorhizobium meliloti RMO17 (Prokaryotes > Bacteria > Alphaproteobacteria > Sinorhizobium)
The steps and any description are KEGG's general ones. This genome's genes are matched to them by orthology.

Genes
* DU99_00360: 16S ribosomal RNA [K01977]
* DU99_14465: 16S ribosomal RNA [K01977]
* DU99_16390: 16S ribosomal RNA [K01977]
* DU99_00380: 23S ribosomal RNA [K01980]
* DU99_14445: 23S ribosomal RNA [K01980]
* DU99_16370: 23S ribosomal RNA [K01980]
* DU99_00385: 5S ribosomal RNA [K01985]
* DU99_14440: 5S ribosomal RNA [K01985]
* DU99_16365: 5S ribosomal RNA [K01985]
* DU99_01325: 30S ribosomal protein S1 [K02945]
* DU99_07840: 30S ribosomal protein S2 [K02967]
* DU99_07120: 30S ribosomal protein S3 [K02982]
* DU99_09775: 30S ribosomal protein S4 [K02986]
* DU99_07175: 30S ribosomal protein S5 [K02988]
* DU99_05900: 30S ribosomal protein S6 [K02990]
* DU99_07070: 30S ribosomal protein S7 [K02992]
* DU99_07160: 30S ribosomal protein S8 [K02994]
* DU99_06455: 30S ribosomal protein S9 [K02996]
* rpsJ (DU99_07085): 30S ribosomal protein S10 [K02946]
* DU99_07205: 30S ribosomal protein S11 [K02948]
* DU99_07065: 30S ribosomal protein S12 [K02950]
* DU99_07200: 30S ribosomal protein S13 [K02952]
* DU99_07155: 30S ribosomal protein S14 [K02954]
* DU99_01260: 30S ribosomal protein S15 [K02956]
* DU99_17505: 30S ribosomal protein S16 [K02959]
* DU99_07135: 30S ribosomal protein S17 [K02961]
* DU99_05895: 30S ribosomal protein S18 [K02963]
* DU99_07110: 30S ribosomal protein S19 [K02965]
* DU99_01970: 30S ribosomal protein S20 [K02968]
* DU99_11595: 30S ribosomal protein S21 [K02970]
* DU99_15765: 30S ribosomal protein S21 [K02970]
* DU99_07035: 50S ribosomal protein L1 [K02863]
* rplB (DU99_07105): 50S ribosomal protein L2 [K02886]
* DU99_07090: 50S ribosomal protein L3 [K02906]
* DU99_07095: 50S ribosomal protein L4 [K02926]
* DU99_07150: 50S ribosomal protein L5 [K02931]
* DU99_07165: 50S ribosomal protein L6 [K02933]
* DU99_05885: 50S ribosomal protein L9 [K02939]
* DU99_07040: 50S ribosomal protein L10 [K02864]
* DU99_07030: 50S ribosomal protein L11 [K02867]
* DU99_07045: 50S ribosomal protein L7 [K02935]
* DU99_06460: 50S ribosomal protein L13 [K02871]
* DU99_07140: 50S ribosomal protein L14 [K02874]
* DU99_07185: 50S ribosomal protein L15 [K02876]
* DU99_07125: 50S ribosomal protein L16 [K02878]
* DU99_07215: 50S ribosomal protein L17 [K02879]
* DU99_07170: 50S ribosomal protein L18 [K02881]
* DU99_17525: 50S ribosomal protein L19 [K02884]
* rplT (DU99_01540): 50S ribosomal protein L20 [K02887]
* DU99_17045: 50S ribosomal protein L21 [K02888]
* DU99_07115: 50S ribosomal protein L22 [K02890]
* DU99_07100: 50S ribosomal protein L23 [K02892]
* DU99_07145: 50S ribosomal protein L24 [K02895]
* DU99_13150: 50S ribosomal protein L25 [K02897]
* DU99_17050: 50S ribosomal protein L27 [K02899]
* DU99_14795: 50S ribosomal protein L28 [K02902]
* DU99_07130: 50S ribosomal protein L29 [K02904]
* DU99_07180: 50S ribosomal protein L30 [K02907]
* rpmE (DU99_15350): 50S ribosomal protein L31 [K02909]
* DU99_17615: 50S ribosomal protein L32 [K02911]
* DU99_06755: 50S ribosomal protein L33 [K02913]
* rpmH (DU99_02365): 50S ribosomal protein L34 [K02914]
* DU99_01535: 50S ribosomal protein L35 [K02916]
* DU99_15415: 50S ribosomal protein L36 [K02919]

Name of this pathway: Ribosome - Sinorhizobium meliloti RMO17
KEGG pathway smer03010
Class: Genetic Information Processing > Translation
